SRR22360824_bin.10 (ParkinsonLab/Chicken_microbiome): S-adenosyl-L-methionine cycle II
Organism: an organism or community that the file does not name
3 reactions and 2 genes.

- H2O + ATP + L-Methionine -> PPi + Phosphate + H+ + S-Adenosyl-L-methionine in the cytosol. ATP:L-methionine S-adenosyltransferase (EC 2.5.1.6, 2.4.2.13), encoded by k141_130359_4484_3315.
- 5-Methyltetrahydropteroyltri-L-glutamate + Selenohomocysteine <-> Selenomethionine + Tetrahydropteroyltri-L-glutamate in the cytosol. 5-methyltetrahydropteroyltri-L-glutamate:L-selenohomocysteine Se-methyltransferase (EC 2.1.1.13), encoded by k141_85521_15914_14295.
- H2O + ATP + Selenomethionine -> PPi + Phosphate + H+ + Se-Adenosylselenomethionine in the cytosol. ATP:L-selenomethione S-adenosyltransferase (EC 2.5.1.6, 2.4.2.13), encoded by k141_130359_4484_3315.

Genes: k141_130359_4484_3315, k141_85521_15914_14295